One subsystem of Path2Models BMID000000140987, a genome-scale metabolic model of Staphylococcus aureus subsp. aureus VC40: 13 reactions and 11 genes.
The model assigns no subsystems; reactions are grouped by the KEGG pathway of their KEGG reaction, so a group may be only a fragment of its pathway. Arrows are two-way because the pipeline did not curate directions.

- beta-D-fructofuranose 6-phosphate(2-) ⇌ alpha-D-glucose 6-phosphate(2-) in the intracellular. alpha-D-Glucose 6-phosphate ketol-isomerase (EC 5.3.1.9), encoded by SAVC_03985. KEGG R02740.
- alpha-D-glucose 6-phosphate(2-) ⇌ alpha-D-glucose 1-phosphate(2-) in the intracellular. alpha-D-Glucose 1-phosphate 1,6-phosphomutase (EC 5.4.2.10, 5.4.2.2, 5.4.2.5, 5.4.2.6, 5.4.2.8), encoded by SAVC_11330. KEGG R00959.
- H(+) + diphosphate(3-) + UDP-D-glucose(2-) ⇌ H(+) + UTP (3-) + alpha-D-glucose 1-phosphate(2-) in the intracellular. UTP:alpha-D-glucose-1-phosphate uridylyltransferase (EC 2.7.7.9), encoded by SAVC_11370. KEGG R00289.
- H(+) + alpha-D-glucose 6-phosphate(2-) + ADP ⇌ ATP + alpha-D-glucose in the intracellular. ATP:alpha-D-glucose 6-phosphotransferase (EC 2.7.1.1, 2.7.1.2), encoded by SAVC_06980. KEGG R01786.
- sucrose + H2O ⇌ beta-D-fructofuranose + alpha-D-glucose in the intracellular. sucrose alpha-glucohydrolase (EC 3.2.1.20, 3.2.1.21, 3.2.1.22, 3.2.1.26, 3.2.1.48), encoded by SAVC_06785 or SAVC_09085. KEGG R00802, R06088.
- maltose + H2O ⇌ 2 alpha-D-glucose in the intracellular. maltose glucohydrolase (EC 3.2.1.20), encoded by SAVC_06785. KEGG R00028, R06084.
- H2O + alpha-D-glucose 6-phosphate(2-) ⇌ phosphate + alpha-D-glucose in the intracellular. alpha-D-Glucose 6-phosphate phosphohydrolase (EC 3.1.3.9), encoded by SAVC_06980. KEGG R01788.
- H(+) + ADP + beta-D-fructofuranose 6-phosphate(2-) ⇌ beta-D-fructofuranose + ATP in the intracellular. ATP:D-fructose 6-phosphotransferase (EC 2.7.1.1, 2.7.1.4), encoded by SAVC_09080. KEGG R00760, R00867.
- H2O + Sucrose 6-phosphate ⇌ beta-D-fructofuranose + alpha-D-glucose 6-phosphate(2-) in the intracellular. Sucrose 6-phosphate fructohydrolase (EC 3.2.1.26, 3.2.1.-), encoded by SAVC_09085. KEGG R03921.
- H2O + alpha,alpha-trehalose 6-phosphate(2-) ⇌ D-glucopyranose + beta-D-glucose 6-phosphate(2-) in the intracellular. alpha,alpha-Trehalose-6-phosphate phosphoglucohydrolase (EC 3.2.1.122, 3.2.1.93), encoded by SAVC_01960. KEGG R00837, R06113.
- maltose ⇌ D-glucopyranose + linear maltodextrin in the intracellular. 1,4-alpha-D-Glucan:1,4-alpha-D-glucan 4-alpha-D-glycosyltransferase (EC 2.4.1.25), encoded by SAVC_06785. KEGG R05196, R06069.
- 2 H(+) + alpha,alpha-trehalose 6-phosphate(2-) + Protein histidine ⇌ alpha,alpha-trehalose + Protein N(pi)-phospho-L-histidine in the intracellular. R02780 (EC 2.7.1.69), encoded by SAVC_01955 or SAVC_06360. KEGG R02780, R06229.
- 2 H(+) + maltose 6'-phosphate(2-) + Protein histidine ⇌ maltose + Protein N(pi)-phospho-L-histidine in the intracellular. Protein-N(pai)-phosphohistidine:sugar N(pai)-phosphotransferase (EC 2.7.1.69), encoded by SAVC_00950 or SAVC_06360. KEGG R04111, R06236.

Subsystem: Starch and sucrose metabolism